419015.54 (emmamglass/ProbioticsAndWomensHealth): Drug metabolism - other enzymes
Organism: Alloscardovia omnicolens
5 reactions and 6 genes.
The model file names no subsystems; reactions are grouped by the subsystem or pathway that their identifiers have in BiGG, VMH, KEGG or MetaCyc, so a group may be only a fragment of its pathway.
Gene identifiers with a prefix, such as bsca:BBSC_0620, appear to be sequence matches in KEGG and can belong to other species.

1. 6-Methylthiopurine 5'-Monophosphate Ribonucleotide:Diphosphate Phospho-D-Ribosyltransferase, EC 2.4.2.8
   6-Methylmercaptopurine + PRPP <=> 6-Methylthioinosine-5'-monophosphate + PPi + H+  (cytosol)
   Genes: bsca:BBSC_0620

2. 6-Thioinosine 5'-Monophosphate:Diphosphate Phospho-D-Ribosyltransferase, EC 2.4.2.8
   Mercaptopurine + PRPP <=> 6-Thioinosine 5'-monophosphate + PPi + H+  (cytosol)
   Genes: bsca:BBSC_0620

3. 6-thioinosine 5'-monophosphate:NAD+ oxidoreductase, EC 1.1.1.205
   6-Thioinosine 5'-monophosphate + H2O + NAD <=> 6-Thioxanthine 5'-monophosphate + NADH + H+  (cytosol)
   Genes: sij:SCIP_0721 or mla:Mlab_1382 or sij:SCIP_0454

4. 6-Thioxanthine 5'-Monophosphate:L-Glutamine Amido-Ligase (Amp-Forming), EC 6.3.5.2
   6-Thioxanthine 5'-monophosphate + H2O + ATP + L-Glutamine <=> 6-Thioguanosine monophosphate + PPi + AMP + L-Glutamate + 3 H+  (cytosol)
   Genes: bang:BBAG_0182 or sij:SCIP_0558

5. 6-Thioguanosine Monophosphate:Diphosphate Phospho-D-Ribosyltransferase, EC 2.4.2.8
   Thioguanine + PRPP <=> PPi + H+ + 6-Thioguanosine monophosphate  (cytosol)
   Genes: bsca:BBSC_0620

Genes: bang:BBAG_0182, sij:SCIP_0558, sij:SCIP_0721, mla:Mlab_1382, sij:SCIP_0454, bsca:BBSC_0620